mit1002_rast_omegga.mdl (wosnat/alteromonas_curation_feb2025): Methane metabolism
Organism: an organism or community that the file does not name
4 reactions and 3 genes.
The model file names no subsystems; reactions are grouped by the subsystem or pathway that their identifiers have in BiGG, VMH, KEGG or MetaCyc, so a group may be only a fragment of its pathway.

1. D-Fructose-1,6-bisphosphate 1-phosphohydrolase, EC 3.1.3.11
   H2O + D-fructose-1,6-bisphosphate -> Phosphate + D-fructose-6-phosphate  (cytosol)
   Genes: 162_gene
   Rhea 11065, 11067; KEGG R00762; MetaNetX MNXR138346

2. D-fructose-1,6-bisphosphate D-glyceraldehyde-3-phosphate-lyase (glycerone-phosphate-forming), EC 4.1.2.13
   D-fructose-1,6-bisphosphate <-> Glycerone-phosphate + Glyceraldehyde3-phosphate  (cytosol)
   Genes: 842_gene
   Rhea 14732; KEGG R01068; MetaNetX MNXR99459

3. S-(hydroxymethyl)glutathione synthase, EC 4.4.1.22
   GSH + Formaldehyde <-> S-(Hydroxymethyl)glutathione  (cytosol)
   Rhea 22489, 22491; KEGG R06982; MetaNetX MNXR99239

4. S-(hydroxymethyl)glutathione dehydrogenase, EC 1.1.1.284, 1.-.-.-
   NAD + S-(Hydroxymethyl)glutathione <-> NADH + H+ + S-Formylglutathione  (cytosol)
   Genes: 2985_gene
   Rhea 19988; KEGG R06983; MetaNetX MNXR99237

Genes: 2985_gene, 162_gene, 842_gene